AGORA 1.03 Catenibacterium mitsuokai DSM 15897: Fructose and mannose metabolism
Organism: Catenibacterium mitsuokai DSM 15897
5 reactions and 5 genes.

- D-Fructose 1-phosphate <=> Dihydroxyacetone phosphate + D-Glyceraldehyde in the cytosol. D-Fructose 1-Phosphate D-Glyceraldehyde-3-Phosphate-Lyase (EC 4.1.2.13), encoded by 451640.5.peg.2176.
- ATP + D-Mannose => ADP + H+ + D-Mannose 6-phosphate in the cytosol. Hexokinase (D-Mannose:ATP) (EC 2.7.1.1, 2.7.1.7), no gene assigned.
- D-Mannose 6-phosphate <=> D-Fructose 6-phosphate in the cytosol. Mannose-6-Phosphate Isomerase (EC 5.3.1.8), encoded by 451640.5.peg.742.
- D-Mannose 1-phosphate <=> D-Mannose 6-phosphate in the cytosol. Phosphomannomutase (EC 5.4.2.8), encoded by 451640.5.peg.841.
- ATP + D-Fructose => ADP + D-Fructose 6-phosphate + H+ in the cytosol. Hexokinase (D-Fructose:ATP) (EC 2.7.1.1, 2.7.1.4), encoded by 451640.5.peg.1848 or 451640.5.peg.2232.

Genes: 451640.5.peg.2176, 451640.5.peg.1848, 451640.5.peg.2232, 451640.5.peg.742, 451640.5.peg.841